One subsystem of P3_C9 (Mvgnu/glyclact), a genome-scale metabolic model of an organism or community that the file does not name: 3 reactions and 2 genes.
The model file names no subsystems; reactions are grouped by the subsystem or pathway that their identifiers have in BiGG, VMH, KEGG or MetaCyc, so a group may be only a fragment of its pathway.

reaction | equation | compartment | EC | gene rule | PMID
Inorganic diphosphatase | H2O + Diphosphate -> 2 Phosphate + H+ | cytosol | - | ANFKBPLA_01407 | -
Polyphosphate utilization  GDP dependent | 47 GDP + Polyphosphate 50 -> 47 GTP + Inorganic triphosphate | cytosol | - | ANFKBPLA_01393 | -
Polyphosphate kinase  PolyP synthesis | 47 ATP + Inorganic triphosphate <-> 47 ADP + Polyphosphate 50 | cytosol | - | ANFKBPLA_01393 | -

Genes: ANFKBPLA_01407, ANFKBPLA_01393

Subsystem: Inorganic polyphosphates metabolism